Cardiolipin Biosynthesis CL(18:2(9Z,12Z)/16:0/20:4(5Z,8Z,11Z,14Z)/14:0) (SMP0656772)

Organism: Rattus norvegicus
Category: Metabolite Pathway / Metabolic
Propagated by homology from SMP0216951

Description
Cardiolipin (CL) is an important component of the inner mitochondrial membrane where it constitutes about 20% of the total lipid composition. It is essential for the optimal function of numerous enzymes that are involved in mitochondrial energy metabolism (Wikipedia). Cardiolipin biosynthesis occurs mainly in the mitochondria, but there also exists an alternative synthesis route for CDP-diacylglycerol that takes place in the endoplasmic reticulum. This second route may supplement this pathway. All membrane-localized enzymes are coloured dark green in the image. First, dihydroxyacetone phosphate (or glycerone phosphate) from glycolysis is used by the cytosolic enzyme glycerol-3-phosphate dehydrogenase [NAD(+)] to synthesize sn-glycerol 3-phosphate. Second, the mitochondrial outer membrane enzyme glycerol-3-phosphate acyltransferase esterifies an acyl-group to the sn-1 position of sn-glycerol 3-phosphate to form 1-acyl-sn-glycerol 3-phosphate (lysophosphatidic acid or LPA). Third, the enzyme 1-acyl-sn-glycerol-3-phosphate acyltransferase converts LPA into phosphatidic acid (PA or 1,2-diacyl-sn-glycerol 3-phosphate) by esterifying an acyl-group to the sn-2 position of the glycerol backbone. PA is then transferred to the inner mitochondrial membrane to continue cardiolipin synthesis. Fourth, magnesium-dependent phosphatidate cytidylyltransferase catalyzes the conversion of PA into CDP-diacylglycerol. Fifth, CDP-diacylglycerol--glycerol-3-phosphate 3-phosphatidyltransferase synthesizes phosphatidylglycerophosphate (PGP). Sixth, phosphatidylglycerophosphatase and protein-tyrosine phosphatase dephosphorylates PGP to form phosphatidylglycerol (PG). Last, cardiolipin synthase catalyzes the synthesis of cardiolipin by transferring a phosphatidyl group from a second CDP-diacylglycerol to PG. It requires a divalent metal cation cofactor.

References
PMID 15057822, PMID 22673903, PMID 15489334, PMID 15632090